One subsystem of AGORA2 Streptococcus agalactiae STIR CD 22, a genome-scale metabolic model of Streptococcus agalactiae STIR CD 22, version 2.01: 7 reactions and 1 gene.

reaction | equation | compartment | EC | gene rule | PMID
Ferrochelatase, Cytosol | Fe2+ + Protoporphyrin => 2 H+ + Protoheme | cytosol | - | - | -
glutamate-1-semialdehyde aminotransferase | L-Glutamate 1-semialdehyde <=> 5-Amino-4-oxopentanoate | cytosol | 5.4.3.8 | - | -
Porphobilinogen Synthase | 2 5-Amino-4-oxopentanoate => 2 H2O + H+ + Porphobilinogen | cytosol | 4.2.1.24 | - | -
Hydroxymethylbilane Synthase | H2O + 4 Porphobilinogen => Hydroxymethylbilane + 4 Ammonium | cytosol | 2.5.1.61, 4.3.1.8 | - | -
Uroporphyrinogen-Iii Synthase | Hydroxymethylbilane => H2O + Uroporphyrinogen III | cytosol | 4.2.1.75 | - | -
Uroporphyrinogen Decarboxylase (Uroporphyrinogen Iii) | 4 H+ + Uroporphyrinogen III => 4 CO2 + Coproporphyrinogen III | cytosol | 4.1.1.37 | - | -
Coproporphyrinogen Oxidase (O2 Required) | Coproporphyrinogen III + 2 H+ + O2 => 2 CO2 + 2 H2O + Protoporphyrinogen IX | cytosol | 1.3.3.3 | SAG0126_RS118260 | -

Subsystem: Heme synthesis